Primary bile acid biosynthesis in Staphylococcus epidermidis
Subsystem of 1282.4634 (emmamglass/PATHGENN), a genome-scale metabolic model of Staphylococcus epidermidis. It holds 4 reactions and 1 gene.
The model file names no subsystems; reactions are grouped by the subsystem or pathway that their identifiers have in BiGG, VMH, KEGG or MetaCyc, so a group may be only a fragment of its pathway.
Identifiers like cbb:CLD_2374 are KEGG genes, often of other species, which seem to stand in for this genome's matching genes.

- Glycochenodeoxycholate + H2O <-> Chenodiol + Glycine in the cytosol. Glycochenodeoxycholate amidohydrolase (EC 3.5.1.24), encoded by cbb:CLD_2374.
- Glycocholate + H2O <-> Cholate + Glycine in the cytosol. Glycocholate amidohydrolase (EC 3.5.1.24), encoded by cbb:CLD_2374.
- Taurocholate + H2O <-> Taurine + Cholate in the cytosol. Taurocholate amidohydrolase (EC 3.5.1.24), encoded by cbb:CLD_2374.
- Taurochenodeoxycholate + H2O <-> Taurine + Chenodiol in the cytosol. chenodeoxycholoyltaurine amidohydrolase (EC 3.5.1.24, 3.5.1.74), encoded by cbb:CLD_2374.